A KEGG organism pathway
Organism: Ligilactobacillus salivarius JCM1046 (Prokaryotes > Bacteria > Bacilli > Ligilactobacillus)
Derived from the reference map by orthology, which does not show that the pathway is active here.

## Reaction sequence 1
1) Pantothenate => D-4'-Phosphopantothenate. ATP + Pantothenate <=> ADP + D-4'-Phosphopantothenate (R03018, EC 2.7.1.33). Catalysed by type I pantothenate kinase: coaA (LSJ_1592c).
2) D-4'-Phosphopantothenate => (R)-4'-Phosphopantothenoyl-L-cysteine. CTP + D-4'-Phosphopantothenate + L-Cysteine <=> CMP + Diphosphate + (R)-4'-Phosphopantothenoyl-L-cysteine (R04231, EC 6.3.2.5). Catalysed by phosphopantothenoylcysteine decarboxylase / phosphopantothenate---cysteine ligase: LSJ_0659.
3) (R)-4'-Phosphopantothenoyl-L-cysteine => Pantetheine 4'-phosphate. (R)-4'-Phosphopantothenoyl-L-cysteine <=> Pantetheine 4'-phosphate + CO2 (R03269, EC 4.1.1.36). Catalysed by phosphopantothenoylcysteine decarboxylase / phosphopantothenate---cysteine ligase: LSJ_0659.
4) Pantetheine 4'-phosphate <=> Dephospho-CoA. ATP + Pantetheine 4'-phosphate <=> Diphosphate + Dephospho-CoA (R03035, EC 2.7.7.3). Catalysed by pantetheine-phosphate adenylyltransferase: coaD (LSJ_0711).
5) Dephospho-CoA => CoA. ATP + Dephospho-CoA <=> ADP + CoA (R00130, EC 2.7.1.24). Catalysed by dephospho-CoA kinase: coaE (LSJ_0535).

## Further reactions
* 2-Dehydropantoate <=> (R)-Pantoate. (R)-Pantoate + NADP+ <=> 2-Dehydropantoate + NADPH + H+ (R02472, EC 1.1.1.169). Catalysed by 2-dehydropantoate 2-reductase: apbA (LSJ_1425).
* L-Valine <=> 3-Methyl-2-oxobutanoic acid. L-Valine + 2-Oxoglutarate <=> 3-Methyl-2-oxobutanoic acid + L-Glutamate (R01214, EC 2.6.1.42). Catalysed by branched-chain amino acid aminotransferase: ilvE (LSJ_0097c).
* CoA + Apo-[acyl-carrier protein] => Acyl-carrier protein + Adenosine 3',5'-bisphosphate. CoA + Apo-[acyl-carrier protein] <=> Adenosine 3',5'-bisphosphate + Acyl-carrier protein (R01625, EC 2.7.8.7). Catalysed by holo-[acyl-carrier protein] synthase: acpS (LSJ_0342).
* Pyruvate => (S)-2-Acetolactate. (S)-2-Acetolactate + CO2 <=> 2 Pyruvate (R00226, EC 2.2.1.6). Catalysed by acetolactate synthase I/II/III large subunit: LSJ_0217.
* Pantetheine => Pantetheine 4'-phosphate. ATP + Pantetheine <=> ADP + Pantetheine 4'-phosphate (R02971, EC 2.7.1.33). Catalysed by type I pantothenate kinase: coaA.
* N-((R)-Pantothenoyl)-L-cysteine => (R)-4'-Phosphopantothenoyl-L-cysteine. ATP + N-((R)-Pantothenoyl)-L-cysteine <=> ADP + (R)-4'-Phosphopantothenoyl-L-cysteine (R04391, EC 2.7.1.33). Catalysed by type I pantothenate kinase: coaA.

## Compounds on the reference map, across all species
CoA; Pyruvate; L-Aspartate; Adenosine 3',5'-bisphosphate; L-Cysteine; beta-Alanine; Uracil; 3-Methyl-2-oxobutanoic acid; L-Valine; Acyl-carrier protein; 5,6-Dihydrouracil; (R)-Pantoate; Spermine; Pantetheine; Pantothenate; Dephospho-CoA; 2-Dehydropantoate; (R)-4-Dehydropantoate; (R)-3,3-Dimethylmalate; Pantetheine 4'-phosphate; 3-Ureidopropionate; D-4'-Phosphopantothenate; Apo-[acyl-carrier protein]; N-((R)-Pantothenoyl)-L-cysteine; (R)-2,3-Dihydroxy-3-methylbutanoate; (R)-4'-Phosphopantothenoyl-L-cysteine; 3-Aminopropanal; Pantothenol; (S)-2-Acetolactate; (R)-4-Phosphopantoate

Name of this pathway: Pantothenate and CoA biosynthesis - Ligilactobacillus salivarius JCM1046
KEGG pathway lsj00770
Class: Metabolism > Metabolism of cofactors and vitamins

## Modules complete in this genome
* Coenzyme A biosynthesis, pantothenate => CoA (M00120)

## Related pathways
* Glycolysis / Gluconeogenesis; Pyrimidine metabolism; Alanine, aspartate and glutamate metabolism; Cysteine and methionine metabolism; Arginine and proline metabolism; Propanoate metabolism
